One subsystem of KBase model GCF_000208405.1, a genome-scale metabolic model of Selenomonas sputigena ATCC 35185: 10 reactions and 1 gene.
The model file names no subsystems; reactions are grouped by the subsystem or pathway that their identifiers have in BiGG, VMH, KEGG or MetaCyc, so a group may be only a fragment of its pathway.

1. LPS heptose kinase I (LPS core synthesis)
   ATP + heptosyl-heptosyl-kdo2-lipidA → ADP + 4 H+ + phospho-heptosyl-heptosyl-kdo2-lipidA  (cytosol)

2. heptosyltransferase III (LPS core synthesis)
   ADP-L-glycero-D-manno-heptose + phospho-heptosyl-heptosyl-kdo2-lipidA ⇌ ADP + heptosyl-phospho-heptosyl-heptosyl-kdo2-lipidA  (cytosol)
   Genes: SELSP_RS11850

3. LPS heptose kinase II (LPS core synthesis)
   ATP + heptosyl-phospho-heptosyl-heptosyl-kdo2-lipidA → ADP + H+ + phospho-heptosyl-phospho-heptosyl-heptosyl-kdo2-lipidA  (cytosol)

4. 3-deoxy-D-manno-octulosonic acid transferase III (LPS core biosynthesis)
   CMP-KDO + phospho-heptosyl-phospho-heptosyl-heptosyl-kdo2-lipidA → CMP + H+ + kdo-phospho-heptosyl-phospho-heptosyl-heptosyl-kdo2-lipidA  (cytosol)

5. rhamnosyltransferase I (LPS core biosynthesis)
   4 H+ + dTDP-rhamnose + kdo-phospho-heptosyl-phospho-heptosyl-heptosyl-kdo2-lipidA → dTDP + inner core oligosaccharide lipid A  (cytosol)

6. glucosyltransferase I (LPS core synthesis)
   UDP-glucose + inner core oligosaccharide lipid A → UDP + 4 H+ + glucosyl-inner core oligosaccharide lipid A  (cytosol)

7. galactosyltransferase I (LPS core synthesis)
   UDP-glucose + glucosyl-inner core oligosaccharide lipid A → UDP + galactosyl-glucosyl-inner core oligosaccharide lipid A  (cytosol)

8. glucosyltransferase II (LPS core synthesis)
   UDP-glucose + galactosyl-glucosyl-inner core oligosaccharide lipid A → UDP + glucosyl-galactosyl-glucosyl-inner core oligosaccharide lipid A  (cytosol)

9. glucosyltransferase III (LPS core synthesis)
   UDP-glucose + glucosyl-galactosyl-glucosyl-inner core oligosaccharide lipid A → UDP + glucosyl-glucosyl-galactosyl-glucosyl-inner core oligosaccharide lipid A  (cytosol)

10. heptosyltransferase IV (LPS core synthesis)
   ADP-L-glycero-D-manno-heptose + glucosyl-glucosyl-galactosyl-glucosyl-inner core oligosaccharide lipid A → ADP + core oligosaccharide lipid A  (cytosol)

Subsystem: Lipopolysaccharide Biosynthesis / Recycling